Amino acids and related molecules in an organism or community that the file does not name
Subsystem of Mergem of iABA974 (mergem v1.1.0) (AzizBenA/iABA974_SoF1_GEM), a genome-scale metabolic model of an organism or community that the file does not name. It holds 8 reactions and 5 genes.
The model file names no subsystems; reactions are grouped by the subsystem or pathway that their identifiers have in BiGG, VMH, KEGG or MetaCyc, so a group may be only a fragment of its pathway.

reaction | equation | compartment | EC | gene rule | PMID
3 hydroxyisobutyrate dehydrogenase | 3-Hydroxy-2-methylpropanoate + NAD+ → 2-Methyl-3-oxopropanoate + H+ + NADH | cytosol | 1.1.1.31 | AAFOLC_02330 | -
Imidazoleglycerol phosphate dehydratase | D-erythro-1-(Imidazol-4-yl)glycerol 3-phosphate → H2O + 3-(Imidazol-4-yl)-2-oxopropyl phosphate | cytosol | 4.2.1.19 | AAFOLC_03675 | -
Histidinol phosphate transaminase | L-Glutamate + 3-(Imidazol-4-yl)-2-oxopropyl phosphate ⇌ 2-Oxoglutarate + L-Histidinol phosphate | cytosol | 2.6.1.9 | AAFOLC_03665 or AAFOLC_05145 | -
L methionine R oxide reductase  trdrd | L methionine R oxide + Reduced thioredoxin → H2O + L-Methionine + Oxidized thioredoxin | cytosol | - | - | -
L methionine S oxide reductase  trdrd | L Methionine S oxide + Reduced thioredoxin → H2O + L-Methionine + Oxidized thioredoxin | cytosol | 1.8.4.13, 1.8.4.14 | - | -
Ornithine carbamoyltransferase | Carbamoyl phosphate + L Ornithine ⇌ L-Citrulline + H+ + Phosphate | cytosol | 2.1.3.3 | AAFOLC_05210 | -
Sulfinoalanine decarboxylase | L-Cysteate + H+ → CO2 + Taurine | cytosol | 4.1.1.15, 4.1.1.29 | - | -
2 keto 4 methylthiobutyrate transamination | 2-keto-4-methylthiobutyrate + L-Aspartate → L-Methionine + Oxaloacetate | cytosol | - | - | -

Genes: AAFOLC_02330, AAFOLC_03665, AAFOLC_05145, AAFOLC_03675, AAFOLC_05210